Naphthalene degradation in Cyanothece sp. (strain PCC 8802)
Subsystem of Path2Models BMID000000141964, a genome-scale metabolic model of Cyanothece sp. (strain PCC 8802). It holds 2 reactions and 1 gene.
The model assigns no subsystems; reactions are grouped by the KEGG pathway of their KEGG reaction, so a group may be only a fragment of its pathway. Arrows are two-way because the pipeline did not curate directions.

1. 1-hydroxymethylnaphthalene:NAD+ oxidoreductase, EC 1.1.1.1
   H(+) + NADH(2-) + 1-naphthaldehyde <-> (1-naphthyl)methanol + NAD(+)  (intracellular)
   Genes: Cyan8802_2527

2. (2-naphthyl)methanol:NAD+ oxidoreductase, EC 1.1.1.1, 1.1.1.90
   H(+) + NADH(2-) + 2-naphthaldehyde <-> (2-naphthyl)methanol + NAD(+)  (intracellular)
   Genes: Cyan8802_2527